Urea cycle in Cellulosimicrobium cellulans J36
Subsystem of AGORA 1.03 Cellulosimicrobium cellulans J36, a genome-scale metabolic model of Cellulosimicrobium cellulans J36. It holds 7 reactions and 7 genes.

1. N-acetylglutamate synthase, EC 2.3.1.1
   Acetyl-CoA + L-glutamate(1-) => N-acetyl-L-glutamate(2-) + Coenzyme A + proton  (cytosol)
   Genes: g.216424.CDS.1562

2. Acetylornithine deacetylase, reversible
   N(2)-acetyl-L-ornithine + Water <=> acetate + Ornithine  (cytosol)
   Genes: g.216424.CDS.192

3. ornithine carbamoyltransferase, EC 2.1.3.3
   Carbamoyl phosphate + Ornithine <=> L-citrulline + proton + hydrogenphosphate  (cytosol)
   Genes: g.216424.CDS.1151

4. Ornithine Decarboxylase, EC 4.1.1.17
   proton + Ornithine => carbon dioxide + Putrescine  (cytosol)
   Genes: g.216424.CDS.3153 or g.216424.CDS.204

5. Spermidine Synthase, EC 2.5.1.16
   S-Adenosylmethioninamine + Putrescine => 5-Methylthioadenosine + proton + Spermidine  (cytosol)
   Genes: g.216424.CDS.963

6. N-acetyl-g-glutamyl-phosphate reductase, EC 1.2.1.38
   2-acetamido-5-oxopentanoate + Nicotinamide adenine dinucleotide phosphate + hydrogenphosphate <=> N-acetyl-L-gamma-glutamyl phosphate(3-) + proton + Nicotinamide adenine dinucleotide phosphate - reduced  (cytosol)
   Genes: g.216424.CDS.1897

7. L-Glutamate 5-Semialdehyde Dehydratase (Spontaneous)
   L-Glutamate 5-semialdehyde => 1-Pyrroline-5-carboxylate + Water + proton  (cytosol)
   Genes: unknown gene